A KEGG organism pathway
Organism: Leptospirillum ferriphilum YSK (Prokaryotes > Bacteria > Nitrospirota > Leptospirillum)
Genes are placed on KEGG's reference pathway by orthology. The organism may not use every step.

Reactions:
* Selenate => Adenylyl selenate. ATP + Selenate <=> Diphosphate + Adenylyl selenate (R04929, EC 2.7.7.4). Catalysed by sulfate adenylyltransferase: sat (Y981_02520), Y981_08660.
* Selenohomocysteine => L-Selenomethionine. Selenohomocysteine + 5-Methyltetrahydropteroyltri-L-glutamate <=> L-Selenomethionine + Tetrahydropteroyltri-L-glutamate (R09365, EC 2.1.1.13). Catalysed by 5-methyltetrahydrofolate--homocysteine methyltransferase: Y981_04715.
* L-Selenomethionine => Methaneselenol. L-Selenomethionine + H2O <=> Methaneselenol + Ammonia + 2-Oxobutanoate (R04770, EC 4.4.1.11). Catalysed by methionine-gamma-lyase: Y981_01850.
* L-Selenomethionine => Selenomethionyl-tRNA(Met). ATP + L-Selenomethionine + tRNA(Met) <=> AMP + Diphosphate + Selenomethionyl-tRNA(Met) (R04773, EC 6.1.1.10). Catalysed by methionyl-tRNA synthetase: Y981_10725.
* Selenite => Hydrogen selenide. Hydrogen selenide + 3 NADP+ + 3 H2O <=> Selenite + 3 NADPH + 5 H+ (R03596, EC 1.8.1.9). Catalysed by thioredoxin reductase (NADPH): Y981_12365.
* Methylselenic acid => Methaneselenol. 2 NADPH + 2 H+ + Methylselenic acid <=> 2 NADP+ + 2 H2O + Methaneselenol (R09372, EC 1.8.1.9). Catalysed by thioredoxin reductase (NADPH): Y981_12365.

The pathway described above: Selenocompound metabolism - Leptospirillum ferriphilum YSK
KEGG pathway lfp00450
Class: Metabolism > Metabolism of other amino acids
